Cardiolipin Biosynthesis CL(16:1(9Z)/22:5(4Z,7Z,10Z,13Z,16Z)/20:4(5Z,8Z,11Z,14Z)/20:4(5Z,8Z,11Z,14Z)) (SMP0069274, PW070287)

Organism: Mus musculus
Category: Metabolite Pathway / Metabolic
Propagated by homology from SMP0027825

Summary
Cardiolipin (CL) is an important component of the inner mitochondrial membrane where it constitutes about 20% of the total lipid composition. It is essential for the optimal function of numerous enzymes that are involved in mitochondrial energy metabolism (Wikipedia). Cardiolipin biosynthesis occurs mainly in the mitochondria, but there also exists an alternative synthesis route for CDP-diacylglycerol that takes place in the endoplasmic reticulum. This second route may supplement this pathway. All membrane-localized enzymes are coloured dark green in the image. First, dihydroxyacetone phosphate (or glycerone phosphate) from glycolysis is used by the cytosolic enzyme glycerol-3-phosphate dehydrogenase [NAD(+)] to synthesize sn-glycerol 3-phosphate. Second, the mitochondrial outer membrane enzyme glycerol-3-phosphate acyltransferase esterifies an acyl-group to the sn-1 position of sn-glycerol 3-phosphate to form 1-acyl-sn-glycerol 3-phosphate (lysophosphatidic acid or LPA). Third, the enzyme 1-acyl-sn-glycerol-3-phosphate acyltransferase converts LPA into phosphatidic acid (PA or 1,2-diacyl-sn-glycerol 3-phosphate) by esterifying an acyl-group to the sn-2 position of the glycerol backbone. PA is then transferred to the inner mitochondrial membrane to continue cardiolipin synthesis. Fourth, magnesium-dependent phosphatidate cytidylyltransferase catalyzes the conversion of PA into CDP-diacylglycerol. Fifth, CDP-diacylglycerol--glycerol-3-phosphate 3-phosphatidyltransferase synthesizes phosphatidylglycerophosphate (PGP). Sixth, phosphatidylglycerophosphatase and protein-tyrosine phosphatase dephosphorylates PGP to form phosphatidylglycerol (PG). Last, cardiolipin synthase catalyzes the synthesis of cardiolipin by transferring a phosphatidyl group from a second CDP-diacylglycerol to PG. It requires a divalent metal cation cofactor.

Proteins
Glycerol-3-phosphate acyltransferase 1, mitochondrial (Gpam, Q61586); Phosphatidylglycerophosphatase and protein-tyrosine phosphatase 1 (Ptpmt1, Q66GT5); CDP-diacylglycerol--glycerol-3-phosphate 3-phosphatidyltransferase, mitochondrial (Pgs1, Q8BHF7); Phosphatidate cytidylyltransferase 2 (Cds2, Q99L43); 1-acyl-sn-glycerol-3-phosphate acyltransferase epsilon (Agpat5, Q9D1E8); Cardiolipin synthase (CMP-forming) (Crls1, Q80ZM8); Glycerol-3-phosphate dehydrogenase [NAD(+)], cytoplasmic (Gpd1, P13707)

Metabolites
CDP-DG(16:1(9Z)/22:5(4Z,7Z,10Z,13Z,16Z)); CDP-DG(20:4(5Z,8Z,11Z,14Z)/20:4(5Z,8Z,11Z,14Z)); CL(16:1(9Z)/22:5(4Z,7Z,10Z,13Z,16Z)/20:4(5Z,8Z,11Z,14Z)/20:4(5Z,8Z,11Z,14Z)); Coenzyme A; Cytidine monophosphate; Cytidine triphosphate; Dihydroxyacetone phosphate; Glycerol 3-phosphate; Hydrogen Ion; LPA(16:1(9Z)/0:0); NAD; NADH; Osbondoyl-CoA; PA(16:1(9Z)/22:5(4Z,7Z,10Z,13Z,16Z)); PG(16:1(9Z)/22:5(4Z,7Z,10Z,13Z,16Z)); PGP(16:1(9Z)/22:5(4Z,7Z,10Z,13Z,16Z)); Palmitoleyl-CoA; Phosphate; Pyrophosphate; Water

Steps
1. NADH + Dihydroxyacetone phosphate + Hydrogen Ion => NAD + Glycerol 3-phosphate; enzyme: Glycerol-3-phosphate dehydrogenase [NAD(+)], cytoplasmic (Gpd1)
2. Palmitoleyl-CoA + Glycerol 3-phosphate => Coenzyme A + LPA(16:1(9Z)/0:0); enzyme: Glycerol-3-phosphate acyltransferase 1, mitochondrial (Gpam)
3. Osbondoyl-CoA + LPA(16:1(9Z)/0:0) => PA(16:1(9Z)/22:5(4Z,7Z,10Z,13Z,16Z)) + Coenzyme A; enzyme: 1-acyl-sn-glycerol-3-phosphate acyltransferase epsilon (Agpat5)
4. Transport: PA(16:1(9Z)/22:5(4Z,7Z,10Z,13Z,16Z)) [Mitochondrial Outer Membrane] => PA(16:1(9Z)/22:5(4Z,7Z,10Z,13Z,16Z)) [Mitochondrial Inner Membrane]
5. PA(16:1(9Z)/22:5(4Z,7Z,10Z,13Z,16Z)) + Cytidine triphosphate => Pyrophosphate + CDP-DG(16:1(9Z)/22:5(4Z,7Z,10Z,13Z,16Z)); enzyme: Phosphatidate cytidylyltransferase 2 (Cds2); EC 2.7.7.41
6. Glycerol 3-phosphate + CDP-DG(16:1(9Z)/22:5(4Z,7Z,10Z,13Z,16Z)) => Cytidine monophosphate + PGP(16:1(9Z)/22:5(4Z,7Z,10Z,13Z,16Z)); enzyme: CDP-diacylglycerol--glycerol-3-phosphate 3-phosphatidyltransferase, mitochondrial (Pgs1); EC 2.7.8.5
7. PGP(16:1(9Z)/22:5(4Z,7Z,10Z,13Z,16Z)) + Water => PG(16:1(9Z)/22:5(4Z,7Z,10Z,13Z,16Z)) + Phosphate; enzyme: Phosphatidylglycerophosphatase and protein-tyrosine phosphatase 1 (Ptpmt1)
8. PG(16:1(9Z)/22:5(4Z,7Z,10Z,13Z,16Z)) + CDP-DG(20:4(5Z,8Z,11Z,14Z)/20:4(5Z,8Z,11Z,14Z)) => Cytidine monophosphate + CL(16:1(9Z)/22:5(4Z,7Z,10Z,13Z,16Z)/20:4(5Z,8Z,11Z,14Z)/20:4(5Z,8Z,11Z,14Z)); enzyme: Cardiolipin synthase (CMP-forming) (Crls1)

Linked pathways
Glycolysis via Dihydroxyacetone phosphate

References
PMID 22409430